Other Amino Acid Metabolism in Aphanizomenon flos aquae NIES 81
Subsystem of EMBL GEMs Aphanizomenon flos aquae NIES 81, a genome-scale metabolic model of Aphanizomenon flos aquae NIES 81. It holds 3 reactions and 1 gene.
The model file names no subsystems; reactions are grouped by the subsystem or pathway that their identifiers have in BiGG, VMH, KEGG or MetaCyc, so a group may be only a fragment of its pathway.

1. Choline dehydrogenase (CHOLD), EC 1.1.1.1
   Choline + NAD+ -> Betaine aldehyde + H+ + NADH  (cytosol)

2. D amino acid oxidase (DALAOX), EC 1.4.3.3
   D-Alanine + H2O + O2 -> Hydrogen peroxide + Ammonium + Pyruvate  (cytosol)
   Genes: WP_027403139.1

3. G glutamyltransferase (GTMLT), EC 2.3.2.2
   L-Alanine + Reduced glutathione -> Cys-Gly + 5 L Glutamyl L alanine  (cytosol)